EMBL GEMs Bifidobacterium breve DSM 20213 JCM 1192: Pyruvate metabolism
Organism: Bifidobacterium breve DSM 20213 JCM 1192
7 reactions and 7 genes.
The model file names no subsystems; reactions are grouped by the subsystem or pathway that their identifiers have in BiGG, VMH, KEGG or MetaCyc, so a group may be only a fragment of its pathway.

reaction | equation | compartment | EC | gene rule | PMID
Acetate kinase | Acetate + ATP <=> Acetyl phosphate + ADP | cytosol | 2.7.2.15 | purT [WP_003828647_1] or BBBR_RS03640 [WP_003828955_1] | -
Phosphotransacetylase | Acetyl-CoA + Phosphate <=> Acetyl phosphate + Coenzyme A | cytosol | 2.3.1.8 | pta [WP_016463131_1] | -
Aldose reductase (acetol) | Acetol + H+ + Nicotinamide adenine dinucleotide phosphate - reduced => (S)-Propane-1,2-diol + Nicotinamide adenine dinucleotide phosphate | cytosol | - | - | -
Pyruvate formate lyase | Coenzyme A + Pyruvate => Acetyl-CoA + Formate | cytosol | 2.3.1.54 | pflB [WP_003829019_1] or (pflB [WP_003829019_1] and pflA [WP_003833429_1]) | -
Acetaldehyde dehydrogenase (acetylating) | Acetaldehyde + Coenzyme A + Nicotinamide adenine dinucleotide <=> Acetyl-CoA + H+ + Nicotinamide adenine dinucleotide - reduced | cytosol | 1.2.1.10 | adhE [WP_003829878_1] | -
Alcohol dehydrogenase  reverse rxn  acetaldehyde   ethanol | Acetaldehyde + H+ + Nicotinamide adenine dinucleotide - reduced => Ethanol + Nicotinamide adenine dinucleotide | cytosol | 1.1.1.71 | BBBR_RS02510 [WP_003828576_1] | -
Alcohol dehydrogenase (ethanol) | Ethanol + Nicotinamide adenine dinucleotide <=> Acetaldehyde + H+ + Nicotinamide adenine dinucleotide - reduced | cytosol | 1.1.1.71 | BBBR_RS02510 [WP_003828576_1] | -

Genes: adhE, purT, BBBR_RS03640, BBBR_RS02510, pflB, pflA, pta